One subsystem of Roseburia intestinalis L1 82 (maitevs/proyecto_redes), a genome-scale metabolic model of Roseburia intestinalis: 399 reactions and 64 genes (part 1 of 3).
The model file names no subsystems; reactions are grouped by the subsystem or pathway that their identifiers have in BiGG, VMH, KEGG or MetaCyc, so a group may be only a fragment of its pathway.

- H+ [extracellular] + D-lactate [extracellular] <-> H+ [cytosol] + D-lactate [cytosol]. D-Lactate Transport via Proton Symport, no gene assigned.
- D-Galactose [extracellular] <-> D-Galactose [cytosol]. Galactose Transport (Uniport), no gene assigned.
- Linoleate [extracellular] <-> Linoleate [cytosol]. Linoleic Acid (N-C18:2) Transport in via Diffusion, no gene assigned.
- ATP-energy [cytosol] + H2O [cytosol] + Riboflavin [extracellular] -> ADP [cytosol] + H+ [cytosol] + phosphate [cytosol] + Riboflavin [cytosol]. Riboflavin Transport (ATP Dependent), encoded by 536231.5.3119.peg.
- H+ [extracellular] + Riboflavin [extracellular] <-> H+ [cytosol] + Riboflavin [cytosol]. Riboflavin transport in via proton symport reversible, encoded by 536231.5.peg.3119.
- L-glutamate [extracellular] + Sodium [extracellular] -> L-glutamate [cytosol] + Sodium [cytosol]. Major Facilitator (Mfs) Tcdb:2.A.18.6.3, encoded by 536231.5.peg.1456.
- ATP-energy [cytosol] + 17beta-estradiol 3-glucosiduronic acid [extracellular] + H2O [cytosol] -> ADP [cytosol] + 17beta-estradiol 3-glucosiduronic acid [cytosol] + H+ [cytosol] + phosphate [cytosol]. 17Beta-Estradiol 3-Glucosiduronic Acid Transport by ABCa8, encoded by 536231.5.643_59.peg or 536231.5.644_61.peg or 536231.5.645_60.peg or 536231.5.648_60.peg.
- ATP-energy [cytosol] + Folate [cytosol] + H2O [cytosol] -> ADP [cytosol] + Folate [extracellular] + H+ [cytosol] + phosphate [cytosol]. Folate Transport by ABCa11, encoded by 536231.5.1074_27.peg or 536231.5.3831_25.peg.
- H+ [extracellular] + Uracil [extracellular] <-> H+ [cytosol] + Uracil [cytosol]. Uracil transport in via proton symport reversible, encoded by 536231.5.peg.3112.
- H+ [cytosol] + Nicotinate [cytosol] <-> H+ [extracellular] + Nicotinate [extracellular]. Nicotinic acid transport by proton symport reversible, no gene assigned.
- ATP-energy [cytosol] + H2O [cytosol] + (R)-Pantothenate [extracellular] -> ADP [cytosol] + H+ [cytosol] + phosphate [cytosol] + (R)-Pantothenate [cytosol]. Pantothenate transport via ECF transporter, encoded by 536231.5.24.peg or 536231.5.25.peg.
- D-Fructose [extracellular] + H+ [extracellular] <-> D-Fructose [cytosol] + H+ [cytosol]. D-fructose transport in via proton symport reversible, no gene assigned.
- H+ [extracellular] + Sucrose [extracellular] -> H+ [cytosol] + Sucrose [cytosol]. Sucrose transport in via proton symport, no gene assigned.
- Formate [extracellular] <-> Formate [cytosol]. Formate transport via diffusion, no gene assigned.
- L-alanyl-L-aspartate [extracellular] + ATP-energy [cytosol] + H2O [cytosol] -> ADP [cytosol] + L-alanyl-L-aspartate [cytosol] + H+ [cytosol] + phosphate [cytosol]. L-alanyl-L-aspartate transport via ABC system, encoded by (536231.5.peg.2046 and 536231.5.peg.2047 and 536231.5.peg.2048 and 536231.5.peg.2050) or (536231.5.peg.3545 and 536231.5.peg.3547 and 536231.5.peg.3548 and 536231.5.peg.3549 and 536231.5.peg.3550) or (536231.5.peg.582 and 536231.5.peg.583 and 536231.5.peg.586).
- L-alanyl-L-glutamine [extracellular] + ATP-energy [cytosol] + H2O [cytosol] -> ADP [cytosol] + L-alanyl-L-glutamine [cytosol] + H+ [cytosol] + phosphate [cytosol]. L-alanyl-L-glutamine transport via ABC system, encoded by (536231.5.peg.2046 and 536231.5.peg.2047 and 536231.5.peg.2048 and 536231.5.peg.2050) or (536231.5.peg.3545 and 536231.5.peg.3547 and 536231.5.peg.3548 and 536231.5.peg.3549 and 536231.5.peg.3550) or (536231.5.peg.582 and 536231.5.peg.583 and 536231.5.peg.586).
- L-alanyl-L-glutamate [extracellular] + ATP-energy [cytosol] + H2O [cytosol] -> ADP [cytosol] + L-alanyl-L-glutamate [cytosol] + H+ [cytosol] + phosphate [cytosol]. L-alanyl-L-glutamate transport via ABC system, encoded by (536231.5.peg.2046 and 536231.5.peg.2047 and 536231.5.peg.2048 and 536231.5.peg.2050) or (536231.5.peg.3545 and 536231.5.peg.3547 and 536231.5.peg.3548 and 536231.5.peg.3549 and 536231.5.peg.3550) or (536231.5.peg.582 and 536231.5.peg.583 and 536231.5.peg.586).
- L-alanylglycine [extracellular] + ATP-energy [cytosol] + H2O [cytosol] -> ADP [cytosol] + L-alanylglycine [cytosol] + H+ [cytosol] + phosphate [cytosol]. L-alanylglycine transport via ABC system, encoded by (536231.5.peg.2046 and 536231.5.peg.2047 and 536231.5.peg.2048 and 536231.5.peg.2050) or (536231.5.peg.3545 and 536231.5.peg.3547 and 536231.5.peg.3548 and 536231.5.peg.3549 and 536231.5.peg.3550) or (536231.5.peg.582 and 536231.5.peg.583 and 536231.5.peg.586).
- L-alanyl-L-histidine [extracellular] + ATP-energy [cytosol] + H2O [cytosol] -> ADP [cytosol] + L-alanyl-L-histidine [cytosol] + H+ [cytosol] + phosphate [cytosol]. L-alanyl-L-histidine transport via ABC system, encoded by (536231.5.peg.2046 and 536231.5.peg.2047 and 536231.5.peg.2048 and 536231.5.peg.2050) or (536231.5.peg.3545 and 536231.5.peg.3547 and 536231.5.peg.3548 and 536231.5.peg.3549 and 536231.5.peg.3550) or (536231.5.peg.582 and 536231.5.peg.583 and 536231.5.peg.586).
- L-alanyl-L-leucine [extracellular] + ATP-energy [cytosol] + H2O [cytosol] -> ADP [cytosol] + L-alanyl-L-leucine [cytosol] + H+ [cytosol] + phosphate [cytosol]. L-alanyl-L-leucine transport via ABC system, encoded by (536231.5.peg.2046 and 536231.5.peg.2047 and 536231.5.peg.2048 and 536231.5.peg.2050) or (536231.5.peg.3545 and 536231.5.peg.3547 and 536231.5.peg.3548 and 536231.5.peg.3549 and 536231.5.peg.3550) or (536231.5.peg.582 and 536231.5.peg.583 and 536231.5.peg.586).
- L-alanyl-L-threonine [extracellular] + ATP-energy [cytosol] + H2O [cytosol] -> ADP [cytosol] + L-alanyl-L-threonine [cytosol] + H+ [cytosol] + phosphate [cytosol]. L-alanyl-L-threonine transport via ABC system, encoded by (536231.5.peg.2046 and 536231.5.peg.2047 and 536231.5.peg.2048 and 536231.5.peg.2050) or (536231.5.peg.3545 and 536231.5.peg.3547 and 536231.5.peg.3548 and 536231.5.peg.3549 and 536231.5.peg.3550) or (536231.5.peg.582 and 536231.5.peg.583 and 536231.5.peg.586).
- Butyrate [extracellular] + H+ [extracellular] <-> Butyrate [cytosol] + H+ [cytosol]. Butyrate Transport via Proton Symport, Reversible, no gene assigned.
- ATP-energy [cytosol] + L-cysteinylglycine [extracellular] + H2O [cytosol] -> ADP [cytosol] + L-cysteinylglycine [cytosol] + H+ [cytosol] + phosphate [cytosol]. L-cysteinylglycine transport via ABC system, encoded by (536231.5.peg.2046 and 536231.5.peg.2047 and 536231.5.peg.2048 and 536231.5.peg.2050) or (536231.5.peg.3545 and 536231.5.peg.3547 and 536231.5.peg.3548 and 536231.5.peg.3549 and 536231.5.peg.3550) or (536231.5.peg.582 and 536231.5.peg.583 and 536231.5.peg.586).
- CO2 [extracellular] <-> CO2 [cytosol]. CO2 Transporter via Diffusion, no gene assigned.
- ATP-energy [cytosol] + Glycyl-L-asparagine [extracellular] + H2O [cytosol] -> ADP [cytosol] + Glycyl-L-asparagine [cytosol] + H+ [cytosol] + phosphate [cytosol]. Glycyl-L-asparagine transport via ABC system, encoded by (536231.5.peg.2046 and 536231.5.peg.2047 and 536231.5.peg.2048 and 536231.5.peg.2050) or (536231.5.peg.3545 and 536231.5.peg.3547 and 536231.5.peg.3548 and 536231.5.peg.3549 and 536231.5.peg.3550) or (536231.5.peg.582 and 536231.5.peg.583 and 536231.5.peg.586).
- ATP-energy [cytosol] + Glycyl-L-aspartate [extracellular] + H2O [cytosol] -> ADP [cytosol] + Glycyl-L-aspartate [cytosol] + H+ [cytosol] + phosphate [cytosol]. Glycyl-L-aspartate transport via ABC system, encoded by (536231.5.peg.2046 and 536231.5.peg.2047 and 536231.5.peg.2048 and 536231.5.peg.2050) or (536231.5.peg.3545 and 536231.5.peg.3547 and 536231.5.peg.3548 and 536231.5.peg.3549 and 536231.5.peg.3550) or (536231.5.peg.582 and 536231.5.peg.583 and 536231.5.peg.586).
- ATP-energy [cytosol] + Glycyl-L-glutamine [extracellular] + H2O [cytosol] -> ADP [cytosol] + Glycyl-L-glutamine [cytosol] + H+ [cytosol] + phosphate [cytosol]. Glycyl-L-glutamine transport via ABC system, encoded by (536231.5.peg.2046 and 536231.5.peg.2047 and 536231.5.peg.2048 and 536231.5.peg.2050) or (536231.5.peg.3545 and 536231.5.peg.3547 and 536231.5.peg.3548 and 536231.5.peg.3549 and 536231.5.peg.3550) or (536231.5.peg.582 and 536231.5.peg.583 and 536231.5.peg.586).
- ATP-energy [cytosol] + Glycyl-L-glutamate [extracellular] + H2O [cytosol] -> ADP [cytosol] + Glycyl-L-glutamate [cytosol] + H+ [cytosol] + phosphate [cytosol]. Glycyl-L-glutamate transport via ABC system, encoded by (536231.5.peg.2046 and 536231.5.peg.2047 and 536231.5.peg.2048 and 536231.5.peg.2050) or (536231.5.peg.3545 and 536231.5.peg.3547 and 536231.5.peg.3548 and 536231.5.peg.3549 and 536231.5.peg.3550) or (536231.5.peg.582 and 536231.5.peg.583 and 536231.5.peg.586).
- Glycylleucine [extracellular] + H+ [extracellular] -> Glycylleucine [cytosol] + H+ [cytosol]. Transport of Glycylleucine by the Apical Pept1 Amino Acid Transporters, encoded by (536231.5.peg.2046 and 536231.5.peg.2047 and 536231.5.peg.2048 and 536231.5.peg.2050) or (536231.5.peg.3545 and 536231.5.peg.3547 and 536231.5.peg.3548 and 536231.5.peg.3549 and 536231.5.peg.3550) or (536231.5.peg.582 and 536231.5.peg.583 and 536231.5.peg.586).
- Glycylleucine + H2O <-> Glycine + L-leucine in the cytosol. Hydrolysis of Glycylleucine (EC 3.4.11.2), encoded by 536231.5.peg.1122 or 536231.5.peg.2407 or 536231.5.peg.834.
- Glycylproline + H2O <-> Glycine + L-proline in the cytosol. Hydrolysis of Prolylglycine (EC 3.4.13.18), encoded by 536231.5.peg.1122 or 536231.5.peg.2407 or 536231.5.peg.834.
- Sodium [extracellular] + L-proline [extracellular] <-> Sodium [cytosol] + L-proline [cytosol]. Proline transporter, encoded by 536231.5.peg.2845.
- ATP-energy [cytosol] + Glycyl-L-methionine [extracellular] + H2O [cytosol] -> ADP [cytosol] + Glycyl-L-methionine [cytosol] + H+ [cytosol] + phosphate [cytosol]. Glycyl-L-methionine transport via ABC system, encoded by (536231.5.peg.2046 and 536231.5.peg.2047 and 536231.5.peg.2048 and 536231.5.peg.2050) or (536231.5.peg.3545 and 536231.5.peg.3547 and 536231.5.peg.3548 and 536231.5.peg.3549 and 536231.5.peg.3550) or (536231.5.peg.582 and 536231.5.peg.583 and 536231.5.peg.586).
- ATP-energy [cytosol] + Glycylphenylalanine [extracellular] + H2O [cytosol] -> ADP [cytosol] + Glycylphenylalanine [cytosol] + H+ [cytosol] + phosphate [cytosol]. Glycyl-L-phenylalanine transport via ABC system, encoded by (536231.5.peg.2046 and 536231.5.peg.2047 and 536231.5.peg.2048 and 536231.5.peg.2050) or (536231.5.peg.3545 and 536231.5.peg.3547 and 536231.5.peg.3548 and 536231.5.peg.3549 and 536231.5.peg.3550) or (536231.5.peg.582 and 536231.5.peg.583 and 536231.5.peg.586).
- ATP-energy [cytosol] + Glycylproline [extracellular] + H2O [cytosol] -> ADP [cytosol] + Glycylproline [cytosol] + H+ [cytosol] + phosphate [cytosol]. Glycyl-L-proline transport via ABC system, encoded by (536231.5.peg.2046 and 536231.5.peg.2047 and 536231.5.peg.2048 and 536231.5.peg.2050) or (536231.5.peg.3545 and 536231.5.peg.3547 and 536231.5.peg.3548 and 536231.5.peg.3549 and 536231.5.peg.3550) or (536231.5.peg.582 and 536231.5.peg.583 and 536231.5.peg.586).
- H2O [extracellular] <-> H2O [cytosol]. H2O Transport via Diffusion, no gene assigned.
- ATP-energy [cytosol] + H2O [cytosol] + Hg2+ [cytosol] -> ADP [cytosol] + H+ [cytosol] + Hg2+ [extracellular] + phosphate [cytosol]. Mercury (Hg+2) ABC transporter, encoded by (536231.5.peg.1052 and 536231.5.peg.1053 and 536231.5.peg.1054) or (536231.5.peg.2453 and 536231.5.peg.2455 and 536231.5.peg.3180 and 536231.5.peg.3257 and 536231.5.peg.3997) or 536231.5.peg.979.
- H+ [extracellular] + L-lactate [extracellular] <-> H+ [cytosol] + L-lactate [cytosol]. L-Lactate Reversible Transport via Proton Symport, no gene assigned.
- ATP-energy [cytosol] + H2O [cytosol] + L-methionyl-L-alanine [extracellular] -> ADP [cytosol] + H+ [cytosol] + L-methionyl-L-alanine [cytosol] + phosphate [cytosol]. L-methionyl-L-alanine transport via ABC system, encoded by (536231.5.peg.2046 and 536231.5.peg.2047 and 536231.5.peg.2048 and 536231.5.peg.2050) or (536231.5.peg.3545 and 536231.5.peg.3547 and 536231.5.peg.3548 and 536231.5.peg.3549 and 536231.5.peg.3550) or (536231.5.peg.582 and 536231.5.peg.583 and 536231.5.peg.586).
- H+ [extracellular] + Sodium [cytosol] <-> H+ [cytosol] + Sodium [extracellular]. Sodium Proton Antiporter (H:Na Is 1:1), encoded by (536231.5.peg.3099 and 536231.5.peg.3295) or 536231.5.peg.3295.
- O2 [extracellular] <-> O2 [cytosol]. O2 Transport (Diffusion), no gene assigned.
- ATP-energy [cytosol] + H2O [cytosol] + Lead [cytosol] -> ADP [cytosol] + H+ [cytosol] + Lead [extracellular] + phosphate [cytosol]. Lead (Pb+2) ABC transporter, encoded by (536231.5.peg.1052 and 536231.5.peg.1053 and 536231.5.peg.1054) or (536231.5.peg.2453 and 536231.5.peg.2455 and 536231.5.peg.3180 and 536231.5.peg.3257 and 536231.5.peg.3997) or 536231.5.peg.979.
- H+ [extracellular] + Succinate [extracellular] <-> H+ [cytosol] + Succinate [cytosol]. Succinate transport via proton symport, encoded by 536231.5.peg.1549 or 536231.5.peg.1556.
- Chloride [extracellular] <-> Chloride [cytosol]. Major Facilitator (Mfs) Tcdb:2.A.1.14.6, encoded by 536231.5.peg.2846.
- Sodium [extracellular] + (R)-Pantothenate [extracellular] -> Sodium [cytosol] + (R)-Pantothenate [cytosol]. Pantothenate sodium symporter, encoded by 536231.5.2845.peg.
- L-alanine [extracellular] + H+ [extracellular] <-> L-alanine [cytosol] + H+ [cytosol]. L-Alanine Reversible Transport via Proton Symport, no gene assigned.
- Ammonium [extracellular] <-> Ammonium [cytosol]. Transport of Ammonium ion, no gene assigned.
- Acetate [extracellular] <-> Acetate [cytosol]. Acetate transporter, no gene assigned.
- ATP-energy [cytosol] + Cob(I)alamin [extracellular] + H2O [cytosol] -> ADP [cytosol] + Cob(I)alamin [cytosol] + H+ [cytosol] + phosphate [cytosol]. Cob(1)alamin transport via ABC system (EC 3.6.3.33), encoded by 536231.5.peg.2034 and 536231.5.peg.2035.
- ATP-energy [cytosol] + 2-deoxy-D-ribose [extracellular] + H2O [cytosol] -> ADP [cytosol] + 2-deoxy-D-ribose [cytosol] + H+ [cytosol] + phosphate [cytosol]. Deoxyribose transport via ABC system, encoded by (536231.5.peg.1590 and 536231.5.peg.3483) or (536231.5.peg.3483 and 536231.5.peg.395).
- Glycerol [cytosol] <-> Glycerol [extracellular]. Glycerol Transport via Channel, encoded by 536231.5.peg.1745.
- H+ [extracellular] + Melibiose [extracellular] <-> H+ [cytosol] + Melibiose [cytosol]. Melibiose transport in via symport, reversible, encoded by 536231.5.peg.1435 or 536231.5.peg.759.
- Aldehydo-D-xylose [extracellular] <-> Aldehydo-D-xylose [cytosol]. D-Xylose Reversible Transport, encoded by 536231.5.peg.3890 or 536231.5.peg.3931 or 536231.5.peg.659.
- D-Glucosamine [extracellular] + H+ [extracellular] <-> D-Glucosamine [cytosol] + H+ [cytosol]. Glucosamine transport (proton symport), no gene assigned.
- ATP-energy [cytosol] + Biotin [extracellular] + H2O [cytosol] -> ADP [cytosol] + Biotin [cytosol] + H+ [cytosol] + phosphate [cytosol]. Biotin transport via ABC system, encoded by 536231.5.1803_16.peg or 536231.5.745_16.peg.
- ATP-energy [cytosol] + Co2+ [extracellular] + H2O [cytosol] -> ADP [cytosol] + Co2+ [cytosol] + H+ [cytosol] + phosphate [cytosol]. Cobalt transport via ABC system, no gene assigned.
- Acetaldehyde [extracellular] <-> Acetaldehyde [cytosol]. Acetaldehyde Reversible Transport, no gene assigned.
- H+ [extracellular] + P-Cresol [extracellular] <-> H+ [cytosol] + P-Cresol [cytosol]. P-cresol transport via proton symport, no gene assigned.
- Ethanol [extracellular] + H+ [extracellular] <-> Ethanol [cytosol] + H+ [cytosol]. Ethanol reversible transport via proton symport, no gene assigned.
- 3 Sodium [extracellular] + phosphate [extracellular] -> 3 Sodium [cytosol] + phosphate [cytosol]. PIt7ir, encoded by 536231.5.peg.1783 or 536231.5.peg.3362.
- ATP-energy [cytosol] + H2O [cytosol] + D-ribose [cytosol] -> ADP [cytosol] + H+ [cytosol] + phosphate [cytosol] + D-ribose [extracellular]. D-ribose transport out via ABC system, encoded by (536231.5.peg.1590 and 536231.5.peg.3483) or (536231.5.peg.3483 and 536231.5.peg.395).
- ATP-energy [cytosol] + H2O [cytosol] + Pyridoxine [extracellular] -> ADP [cytosol] + H+ [cytosol] + phosphate [cytosol] + Pyridoxine [cytosol]. Pyridoxine transport via ECF transporter, encoded by 536231.5.2716_18.peg.
- ATP-energy [cytosol] + H2O [cytosol] + Chicory inulin [extracellular] -> ADP [cytosol] + H+ [cytosol] + Chicory inulin [cytosol] + phosphate [cytosol]. Inulin import through ABC transport system, no gene assigned.
- ATP-energy [cytosol] + Dextrin [extracellular] + H2O [cytosol] -> ADP [cytosol] + Dextrin [cytosol] + H+ [cytosol] + phosphate [cytosol]. Dextrin uptake via ABC transporter, no gene assigned.
- ATP-energy [cytosol] + H2O [cytosol] + Stachyose [extracellular] -> ADP [cytosol] + H+ [cytosol] + phosphate [cytosol] + Stachyose [cytosol]. Stachyose transport via ABC system (import), no gene assigned.
- Putrescine [cytosol] -> Putrescine [extracellular]. Putrescine excretion (cytosol to extracellular), no gene assigned.
- ATP-energy [cytosol] + Gemcitabine [extracellular] + H2O [cytosol] -> ADP [cytosol] + Gemcitabine [cytosol] + H+ [cytosol] + phosphate [cytosol]. Gemcitabine (2,2-difluorodeoxycytidine) Purine nucleoside ABC transporter, no gene assigned.
- 2,2-Difluorodeoxyuridine [cytosol] -> 2,2-Difluorodeoxyuridine [extracellular]. 2,2-Difluorodeoxyuridine export, no gene assigned.
- H+ [extracellular] + Lactulose [extracellular] <-> H+ [cytosol] + Lactulose [cytosol]. Lactulose transport via proton symport, no gene assigned.
- 7-Aminoclonazepam [extracellular] <-> 7-Aminoclonazepam [cytosol]. 7-Aminoclonazepam transport, reversible, hypothetical reaction, no gene assigned.
- 7-Amino Nitrozepam [extracellular] <-> 7-Amino Nitrozepam [cytosol]. 7-Amino Nitrozepam transport, reversible, hypothetical reaction, no gene assigned.
- Clonazepam [extracellular] <-> Clonazepam [cytosol]. Clonazepam transport, reversible, hypothetical reaction, no gene assigned.
- Nitrosochloramphenicol [extracellular] <-> Nitrosochloramphenicol [cytosol]. Nitrosochloramphenicol transport, reversible, hypothetical reaction, no gene assigned.
- Nitrazepam, Benzalin, Neozepam [extracellular] <-> Nitrazepam, Benzalin, Neozepam [cytosol]. Nitrazepam transport, reversible, hypothetical reaction, no gene assigned.
- Benzoate [cytosol] -> Benzoate [extracellular]. Beta-glucuronidase reaction product export Benzoate, no gene assigned.
- N-acetyl-D-glucosamine [extracellular] + H+ [extracellular] -> N-acetyl-D-glucosamine [cytosol] + H+ [cytosol]. N-acetylglucosamine transport via proton symport irreversible, no gene assigned.
- R406 [cytosol] -> R406 [extracellular]. Beta-glucuronidase reaction product export R406, no gene assigned.
- 1-hydroxy-S-ibuprofen [cytosol] -> 1-hydroxy-S-ibuprofen [extracellular]. Beta-glucuronidase reaction product export,1-hydroxy S-ibuprofen, no gene assigned.
- 1-OH-midazolam [cytosol] -> 1-OH-midazolam [extracellular]. Beta-glucuronidase reaction product export 1-OH-midazolam, no gene assigned.
- 2-hydroxy-atorvastatin acid / ortho-hydroxy-atorvastatin acid [cytosol] -> 2-hydroxy-atorvastatin acid / ortho-hydroxy-atorvastatin acid [extracellular]. Beta-glucuronidase reaction product export 2-hydroxy-atorvastatin-acid / ortho-hydroxy-atorvastatin acid, no gene assigned.
- 2-hydroxy-atorvastatin-lactone / ortho-hydroxy-atorvastatin lactone [cytosol] -> 2-hydroxy-atorvastatin-lactone / ortho-hydroxy-atorvastatin lactone [extracellular]. Beta-glucuronidase reaction product export 2-hydroxy-atorvastatin-lactone / ortho-hydroxy-atorvastatin lactone, no gene assigned.
- 2-hydroxy-S-ibuprofen [cytosol] -> 2-hydroxy-S-ibuprofen [extracellular]. Beta-glucuronidase reaction product export,2-hydroxy-S-ibuprofen, no gene assigned.
- 2-Hydroxycarbamazepine [cytosol] -> 2-Hydroxycarbamazepine [extracellular]. Beta-glucuronidase reaction product export 2-Hydroxycarbamazepine, no gene assigned.
- 2-Hydroxymetronidazole [cytosol] -> 2-Hydroxymetronidazole [extracellular]. Beta-glucuronidase reaction product export 2-Hydroxymetronidazole, no gene assigned.
- 3-hydroxy-S-ibuprofen [cytosol] -> 3-hydroxy-S-ibuprofen [extracellular]. Beta-glucuronidase reaction product export,3-hydroxy S-ibuprofen, no gene assigned.
- 3-methoxy-acetaminophen [cytosol] -> 3-methoxy-acetaminophen [extracellular]. Beta-glucuronidase reaction product export 3-methoxy-acetaminophen, no gene assigned.
- 3-Hydroxycarbamazepine [cytosol] -> 3-Hydroxycarbamazepine [extracellular]. Beta-glucuronidase reaction product export 3-Hydroxycarbamazepine, no gene assigned.
- 3-Hydroxydesloratadine [cytosol] -> 3-Hydroxydesloratadine [extracellular]. Beta-glucuronidase reaction product export 3-Hydroxydesloratadine, no gene assigned.
- 3-Hydroxy-N-desethylamiodarone (3-Hydroxy-MDEA) (M8) [cytosol] -> 3-Hydroxy-N-desethylamiodarone (3-Hydroxy-MDEA) (M8) [extracellular]. Beta-glucuronidase reaction product export 3-Hydroxy N-Desethylamiodarone (3-Hydroxy_MDEA) (M8), no gene assigned.
- 3-Hydroxymorphinan [cytosol] -> 3-Hydroxymorphinan [extracellular]. Beta-glucuronidase reaction product export 3-Hydroxymorphinan, no gene assigned.
- 4-Dehydroxytempol [cytosol] -> 4-Dehydroxytempol [extracellular]. Beta-glucuronidase reaction product export 4-Dehydroxytempol, no gene assigned.
- 4-OH-midazolam [cytosol] -> 4-OH-midazolam [extracellular]. Beta-glucuronidase reaction product export 4-OH-midazolam, no gene assigned.
- 4-Hydroxydiclofenac [cytosol] -> 4-Hydroxydiclofenac [extracellular]. Beta-glucuronidase reaction product export 4-Hydroxydiclofenac, no gene assigned.
- 4-Hydroxybenzyl Ketoprofen [cytosol] -> 4-Hydroxybenzyl Ketoprofen [extracellular]. Beta-glucuronidase reaction product export 4-Hydroxybenzyl Ketoprofen, no gene assigned.
- 4-Hydroxy Levamisole (M1) [cytosol] -> 4-Hydroxy Levamisole (M1) [extracellular]. Beta-glucuronidase reaction product export 4-Hydroxy Levamisole (M1), no gene assigned.
- 4-Hydroxymethamphetamine [cytosol] -> 4-Hydroxymethamphetamine [extracellular]. Beta-glucuronidase reaction product export 4-Hydroxymethamphetamine, no gene assigned.
- 4-Hydroxypropanolol [cytosol] -> 4-Hydroxypropanolol [extracellular]. Beta-glucuronidase reaction product export 4-Hydroxypropanolol, no gene assigned.
- 4-Hydroxytriazolam [cytosol] -> 4-Hydroxytriazolam [extracellular]. Beta-glucuronidase reaction product export 4-Hydroxytriazolam, no gene assigned.
- 4-Hydroxyvoriconazole [cytosol] -> 4-Hydroxyvoriconazole [extracellular]. Beta-glucuronidase reaction product export 4-Hydroxyvoriconazole, no gene assigned.
- 5-hydroxy-fluvastatin [cytosol] -> 5-hydroxy-fluvastatin [extracellular]. Beta-glucuronidase reaction product export 5-hydroxy-fluvastatin, no gene assigned.
- 5-Hydroxy-Sulfapyridine [cytosol] -> 5-Hydroxy-Sulfapyridine [extracellular]. Beta-glucuronidase reaction product export 5-Hydroxy-Sulfapyridine, no gene assigned.
- 6-beta-OH-gliclazide [cytosol] -> 6-beta-OH-gliclazide [extracellular]. Beta-glucuronidase reaction product export 6-beta-OH-gliclazide, no gene assigned.
- 6-hydroxy-fluvastatin [cytosol] -> 6-hydroxy-fluvastatin [extracellular]. Beta-glucuronidase reaction product export 6-hydroxy-fluvastatin, no gene assigned.
- 7-beta-OH-gliclazide [cytosol] -> 7-beta-OH-gliclazide [extracellular]. Beta-glucuronidase reaction product export,7-beta-OH-gliclazide, no gene assigned.
- 7-hydroxy-Efavirenz [cytosol] -> 7-hydroxy-Efavirenz [extracellular]. Beta-glucuronidase reaction product export 7-hydroxy-Efavirenz, no gene assigned.
- 8,14-Dihydroxyefavirenz [cytosol] -> 8,14-Dihydroxyefavirenz [extracellular]. Beta-glucuronidase reaction product export 8 14-Dihydroxyefavirenz, no gene assigned.
- 8-hydroxy-Efavirenz [cytosol] -> 8-hydroxy-Efavirenz [extracellular]. Beta-glucuronidase reaction product export 8-hydroxy-Efavirenz, no gene assigned.
- Acetaminophen/ paracetamol [cytosol] -> Acetaminophen/ paracetamol [extracellular]. Beta-glucuronidase reaction product export Acetaminophen, no gene assigned.
- Acetyl 4-Aminobenzoylglycine [cytosol] -> Acetyl 4-Aminobenzoylglycine [extracellular]. Beta-glucuronidase reaction product export Acetyl 4-Aminobenzoylglycine, no gene assigned.
- 4-Hydroxyalprazolam [cytosol] -> 4-Hydroxyalprazolam [extracellular]. Beta-glucuronidase reaction product export 4-Hydroxyalprazolam, no gene assigned.
- Alpha-Hydroxyalprazolam [cytosol] -> Alpha-Hydroxyalprazolam [extracellular]. Beta-glucuronidase reaction product export Alpha-Hydroxyalprazolam, no gene assigned.
- Desmethylalfentanil (AM14) [cytosol] -> Desmethylalfentanil (AM14) [extracellular]. Beta-glucuronidase reaction product export Desmethylalfentanil (AM14), no gene assigned.
- AM1c (cyclosporine) [cytosol] -> AM1c (cyclosporine) [extracellular]. Beta-glucuronidase reaction product export AM1c (cyclosporine), no gene assigned.
- N-(4-Hydroxyphenyl)Propanamide (AM5) [cytosol] -> N-(4-Hydroxyphenyl)Propanamide (AM5) [extracellular]. Beta-glucuronidase reaction product export N-(4-Hydroxyphenyl)Propanamide (AM5), no gene assigned.
- Desmethylnoralfentanil (AM6) [cytosol] -> Desmethylnoralfentanil (AM6) [extracellular]. Beta-glucuronidase reaction product export Desmethylnoralfentanil (AM6), no gene assigned.
- Carboxylamiodarone (M12) [cytosol] -> Carboxylamiodarone (M12) [extracellular]. Beta-glucuronidase reaction product export Carboxylamiodarone (M12), no gene assigned.
- Amiodarone [cytosol] -> Amiodarone [extracellular]. Beta-glucuronidase reaction product export Amiodarone, no gene assigned.
- Oxidation Product Of M3 M6 [cytosol] -> Oxidation Product Of M3 M6 [extracellular]. Beta-glucuronidase reaction product export Oxidation Product Of M3 M6, no gene assigned.
- 4-Aminobenzoylglycine [cytosol] -> 4-Aminobenzoylglycine [extracellular]. Beta-glucuronidase reaction product export 4-Aminobenzoylglycine, no gene assigned.
- Atorvastatin acid [cytosol] -> Atorvastatin acid [extracellular]. Beta-glucuronidase reaction product export atorvastatin-acid, no gene assigned.
- Atorvastatin-lactone [cytosol] -> Atorvastatin-lactone [extracellular]. Beta-glucuronidase reaction product export atorvastatin-lactone, no gene assigned.
- (Bis-(P-Hydroxyphenyl)-Pyridyl-2-Methane [cytosol] -> (Bis-(P-Hydroxyphenyl)-Pyridyl-2-Methane [extracellular]. Beta-glucuronidase reaction product export (Bis-(P-Hydroxyphenyl)-Pyridyl-2-Methane, no gene assigned.
- BILR 355 [cytosol] -> BILR 355 [extracellular]. Beta-glucuronidase reaction product export BILR 355, no gene assigned.
- BILR M14 [cytosol] -> BILR M14 [extracellular]. Beta-glucuronidase reaction product export BILR M14, no gene assigned.
- BILR M7 [cytosol] -> BILR M7 [extracellular]. Beta-glucuronidase reaction product export BILR M7, no gene assigned.
- Bosentan [cytosol] -> Bosentan [extracellular]. Beta-glucuronidase reaction product export Bosentan, no gene assigned.
- S-carboxy ibuprofen [cytosol] -> S-carboxy ibuprofen [extracellular]. Beta-glucuronidase reaction product export,S-carboxy ibuprofen, no gene assigned.
- Carbamazepine [cytosol] -> Carbamazepine [extracellular]. Beta-glucuronidase reaction product export Carbamazepine, no gene assigned.
- CD6168 [cytosol] -> CD6168 [extracellular]. Beta-glucuronidase reaction product export CD6168, no gene assigned.
- Carboxycelecoxib [cytosol] -> Carboxycelecoxib [extracellular]. Beta-glucuronidase reaction product export Carboxycelecoxib, no gene assigned.
- Celecoxib [cytosol] -> Celecoxib [extracellular]. Beta-glucuronidase reaction product export Celecoxib, no gene assigned.
- Clopidogrel Carboxylic Acid [cytosol] -> Clopidogrel Carboxylic Acid [extracellular]. Beta-glucuronidase reaction product export Clopidogrel Carboxylic Acid, no gene assigned.
- Cerivastatin-M1 [cytosol] -> Cerivastatin-M1 [extracellular]. Beta-glucuronidase reaction product export cerivastatin-M1, no gene assigned.
- Cerivastatin-M23 [cytosol] -> Cerivastatin-M23 [extracellular]. Beta-glucuronidase reaction product export cerivastatin-M23, no gene assigned.
- Deaminated Amiodarone (M5) [cytosol] -> Deaminated Amiodarone (M5) [extracellular]. Beta-glucuronidase reaction product export Deaminated Amiodarone (M5), no gene assigned.
- Diclofenac [cytosol] -> Diclofenac [extracellular]. Beta-glucuronidase reaction product export Diclofenac, no gene assigned.
- Di-N-desethylamiodarone (DDEA) [cytosol] -> Di-N-desethylamiodarone (DDEA) [extracellular]. Beta-glucuronidase reaction product export Di-N-Desethylamiodarone (DDEA), no gene assigned.
- Desmethylastemizole [cytosol] -> Desmethylastemizole [extracellular]. Beta-glucuronidase reaction product export Desmethylastemizole, no gene assigned.
- Digoxin [cytosol] -> Digoxin [extracellular]. Beta-glucuronidase reaction product export Digoxin, no gene assigned.
- Deleobuvir [cytosol] -> Deleobuvir [extracellular]. Beta-glucuronidase reaction product export Deleobuvir, no gene assigned.
- 5-O-Desmethyl Donepezil [cytosol] -> 5-O-Desmethyl Donepezil [extracellular]. Beta-glucuronidase reaction product export 5-O-Desmethyl Donepezil, no gene assigned.
- 6-O-Desmethyldonepezil [cytosol] -> 6-O-Desmethyldonepezil [extracellular]. Beta-glucuronidase reaction product export 6-O-Desmethyldonepezil, no gene assigned.
- Donepezil Metabolite M9 [cytosol] -> Donepezil Metabolite M9 [extracellular]. Beta-glucuronidase reaction product export Donepezil Metabolite M9, no gene assigned.
- Etravarine Dihydroxylated (M4, M5, M6) [cytosol] -> Etravarine Dihydroxylated (M4, M5, M6) [extracellular]. Beta-glucuronidase reaction product export Etravarine Dihydroxylated (M4  M5  M6), no gene assigned.
- Dihydroxyvoriconazole [cytosol] -> Dihydroxyvoriconazole [extracellular]. Beta-glucuronidase reaction product export Dihydroxyvoriconazole, no gene assigned.
- Dextrorphan [cytosol] -> Dextrorphan [extracellular]. Beta-glucuronidase reaction product export Dextrorphan, no gene assigned.
- Efavirenz [cytosol] -> Efavirenz [extracellular]. Beta-glucuronidase reaction product export Efavirenz, no gene assigned.
- Eltrombopag [cytosol] -> Eltrombopag [extracellular]. Beta-glucuronidase reaction product export Eltrombopag, no gene assigned.
- Estradiol [cytosol] -> Estradiol [extracellular]. Beta-glucuronidase reaction product export estradiol, no gene assigned.
- Estriol [cytosol] -> Estriol [extracellular]. Beta-glucuronidase reaction product export estriol, no gene assigned.
- Estrone [cytosol] -> Estrone [extracellular]. Beta-glucuronidase reaction product export estrone, no gene assigned.
- Ezetimibe [cytosol] -> Ezetimibe [extracellular]. Beta-glucuronidase reaction product export Ezetimibe, no gene assigned.
- Des-isopropyl-dihydro-fluvastatin-tetranor [cytosol] -> Des-isopropyl-dihydro-fluvastatin-tetranor [extracellular]. Beta-glucuronidase reaction product export des-isopropyl-dihydro-fluvastatin-tetranor, no gene assigned.
- Fluvastatin [cytosol] -> Fluvastatin [extracellular]. Beta-glucuronidase reaction product export fluvastatin, no gene assigned.
- Galantamine [cytosol] -> Galantamine [extracellular]. Beta-glucuronidase reaction product export Galantamine, no gene assigned.
- Gemfibrozil M3 (Benzoic Acid Metabolite) [cytosol] -> Gemfibrozil M3 (Benzoic Acid Metabolite) [extracellular]. Beta-glucuronidase reaction product export Gemfibrozil M3 (Benzoic Acid Metabolite), no gene assigned.
- Gemfibrozil M2 (Benzyl Alcohol Metabolite) [cytosol] -> Gemfibrozil M2 (Benzyl Alcohol Metabolite) [extracellular]. Beta-glucuronidase reaction product export Gemfibrozil M2 (Benzyl Alcohol Metabolite), no gene assigned.
- Gemfibrozil M1 (4-Ring Hydroxylated Metabolite) [cytosol] -> Gemfibrozil M1 (4-Ring Hydroxylated Metabolite) [extracellular]. Beta-glucuronidase reaction product export Gemfibrozil M1 (4-Ring Hydroxylated Metabolite), no gene assigned.
- Gemfibrozil [cytosol] -> Gemfibrozil [extracellular]. Beta-glucuronidase reaction product export Gemfibrozil, no gene assigned.
- Hesperetin 3-O-Sulfate [cytosol] -> Hesperetin 3-O-Sulfate [extracellular]. Beta-glucuronidase reaction product export Hesperetin 3-O-Sulfate, no gene assigned.
- Hesperetin 7-O-Sulfate [cytosol] -> Hesperetin 7-O-Sulfate [extracellular]. Beta-glucuronidase reaction product export Hesperetin 7-O-Sulfate, no gene assigned.
- Hesperetin [cytosol] -> Hesperetin [extracellular]. Beta-glucuronidase reaction product export Hesperetin, no gene assigned.
- Ibuprofen-S [cytosol] -> Ibuprofen-S [extracellular]. Beta-glucuronidase reaction product export ibuprofen-S, no gene assigned.
- Indomethacin [cytosol] -> Indomethacin [extracellular]. Beta-glucuronidase reaction product export Indomethacin, no gene assigned.
- Indinavir [cytosol] -> Indinavir [extracellular]. Beta-glucuronidase reaction product export Indinavir, no gene assigned.
- Isosorbide 5-Mononitrate [cytosol] -> Isosorbide 5-Mononitrate [extracellular]. Beta-glucuronidase reaction product export Isosorbide 5-Mononitrate, no gene assigned.
- Ketoprofen (2-(3-Benzoylphenyl)Propionic Acid) [cytosol] -> Ketoprofen (2-(3-Benzoylphenyl)Propionic Acid) [extracellular]. Beta-glucuronidase reaction product export Ketoprofen (2-(3-Benzoylphenyl)Propionic Acid), no gene assigned.
- Losartan-E3174/ losartan-M6 [cytosol] -> Losartan-E3174/ losartan-M6 [extracellular]. Beta-glucuronidase reaction product export Losartan-E3174/ losartan-M6, no gene assigned.
- Losartan [cytosol] -> Losartan [extracellular]. Beta-glucuronidase reaction product export Losartan, no gene assigned.
- Midazolam [cytosol] -> Midazolam [extracellular]. Beta-glucuronidase reaction product export Midazolam, no gene assigned.
- Misonidazole [cytosol] -> Misonidazole [extracellular]. Beta-glucuronidase reaction product export Misonidazole, no gene assigned.
- Morphine [cytosol] -> Morphine [extracellular]. Beta-glucuronidase reaction product export Morphine, no gene assigned.
- Metronidazole [cytosol] -> Metronidazole [extracellular]. Beta-glucuronidase reaction product export Metronidazole, no gene assigned.
- Nisoldipine (M5) [cytosol] -> Nisoldipine (M5) [extracellular]. Beta-glucuronidase reaction product export Nisoldipine (M5), no gene assigned.
- Norverapamil [cytosol] -> Norverapamil [extracellular]. Beta-glucuronidase reaction product export Norverapamil, no gene assigned.
- N-Hydroxylated Phenacetin [cytosol] -> N-Hydroxylated Phenacetin [extracellular]. Beta-glucuronidase reaction product export N-Hydroxylated Phenacetin, no gene assigned.

Subsystem: Transport, extracellular